Organism: Escherichia coli O157:H7
Category: Metabolite Pathway / Metabolic
Propagated by homology from SMP0641540

Description:
Phospholipids are membrane components in E. coli. The major phospholipids of E. coli are phosphatidylethanolamine, phosphatidylglycerol, and cardiolipin. All phospholipids contain sn-glycerol-3-phosphate esterified with fatty acids at the sn-1 and sn-2 positions. The reaction starts from a glycerone phosphate (dihydroxyacetone phosphate) produced in glycolysis. The glycerone phosphate is transformed into an sn-glycerol 3-phosphate (glycerol 3 phosphate) by NADPH-driven glycerol-3-phosphate dehydrogenase. sn-Glycerol 3-phosphate is transformed to a 1-acyl-sn-glycerol 3-phosphate (lysophosphatidic acid). This can be achieved by an sn-glycerol-3-phosphate acyltransferase that interacts either with a long-chain acyl-CoA or with an acyl-[acp]. The 1-acyl-sn-glycerol 3-phosphate is transformed into a 1,2-diacyl-sn-glycerol 3-phosphate (phosphatidic acid) through a 1-acylglycerol-3-phosphate O-acyltransferase. This compound is then converted into a CPD-diacylglycerol through a CTP phosphatidate cytididyltransferase. CPD-diacylglycerol can be transformed either into an L-1-phosphatidylserine or an L-1-phosphatidylglycerol-phosphate through a phosphatidylserine synthase or a phosphatidylglycerophosphate synthase, respectively. The L-1-phosphatidylserine transforms into L-1-phosphatidylethanolamine through a phosphatidylserine decarboxylase. On the other hand, L-1-phosphatidylglycerol-phosphate gets transformed into an L-1-phosphatidyl-glycerol through a phosphatidylglycerophosphatase. These 2 products combine to produce a cardiolipin and an ethanolamine. The L-1 phosphatidyl-glycerol can also interact with cardiolipin synthase resulting in a glycerol and a cardiolipin.

References:
PMID 8041620, PMID 9278503, PMID 16738553, PMID 10074094, PMID 6251087, PMID 6997313, PMID 1557036, PMID 2995358, PMID 2002065, PMID 9205837, PMID 3042771, PMID 7610040, PMID 2846511, PMID 8940025, PMID 9097039, PMID 2846510, PMID 8905232

Pathway: Cardiolipin Biosynthesis CL(19:0cycw7/12:0(3-OH)/19:0cycw7/12:0(3-OH)) (SMP0676351)